AGORA2 Helicobacter pylori R038b: Aminosugar metabolism
Organism: Helicobacter pylori R038b
8 reactions and 11 genes.
Reactions are grouped by the subsystem they have in other AGORA2 strains.

reaction | equation | compartment | EC | gene rule | PMID
Phosphoacetylglucosamine Mutase | N-acetyl-D-glucosamine 6-phosphate(2-) ⇌ N-Acetyl-D-glucosamine 1-phosphate | cytoplasm | 5.4.2.3 | WP_001172157.1 or OUM_RS08520 | -
UDP-N-Acetylglucosamine Diphosphorylase | N-Acetyl-D-glucosamine 1-phosphate + proton + UTP → Diphosphate + UDP-N-acetyl-alpha-D-glucosamine(2-) | cytoplasm | 2.7.7.23 | 1145115.3.812_5_4.peg | -
UDP-N-Acetylglucosamine 4-Epimerase | UDP-N-acetyl-alpha-D-glucosamine(2-) ⇌ UDP-N-acetyl-D-galactosamine(2-) | cytoplasm | 5.1.3.7 | OUM_RS05315 or WP_001196421.1 | -
UDP-N-acetylglucosamine acyltransferase | (R)-3-Hydroxytetradecanoyl-[acyl-carrier protein] + UDP-N-acetyl-alpha-D-glucosamine(2-) ⇌ acyl carrier protein + UDP-3-O-(3-hydroxytetradecanoyl)-N-acetylglucosamine | cytoplasm | 2.3.1.129 | OUM_RS09530 or WP_000034126.1 | -
UDP-N-acetylglucosamine 1-carboxyvinyltransferase (EC 2.5.1.7) | Phosphoenolpyruvate + UDP-N-acetyl-alpha-D-glucosamine(2-) ⇌ hydrogenphosphate + UDP-N-acetyl-3-O-(1-carboxyvinyl)-D-glucosamine | cytoplasm | 2.5.1.7 | OUM_RS06345 or WP_000346546.1 | -
CMP Sialic Acid Synthase | N-acetylneuraminate + CTP → CMP-N-acetyl-beta-neuraminate(2-) + Diphosphate | cytoplasm | 2.7.7.43 | OUM_RS04465 | -
UDPglucosamine 4-epimerase | UDP-glucosamine ⇌ UDP-galactosamine | cytoplasm | - | OUM_RS05315 or WP_001196421.1 | -
Glutamine-Fructose-6-Phosphate Transaminase | D-Fructose 6-phosphate + L-glutamine → D-Glucosamine 6-phosphate + L-glutamate | cytoplasm | 2.6.1.16 | 1145115.3.1605.peg | -

Genes: WP_001172157.1, OUM_RS08520, OUM_RS04465, OUM_RS05315, WP_001196421.1, 1145115.3.1605.peg, OUM_RS09530, WP_000034126.1, OUM_RS06345, WP_000346546.1, 1145115.3.812_5_4.peg